One subsystem of AA3 (Toepfer-Lab/C7-maize-syncom), a genome-scale metabolic model of an organism or community that the file does not name: 16 reactions and 16 genes.
The model file names no subsystems; reactions are grouped by the subsystem or pathway that their identifiers have in BiGG, VMH, KEGG or MetaCyc, so a group may be only a fragment of its pathway.

1. Oxoglutarate dehydrogenase (dihydrolipoamide S-succinyltransferase), EC 2.3.1.61
   CoA + S Succinyldihydrolipoamide => Dihydrolipoamide + Succinyl-CoA  (cytosol)
   Genes: WP_079235865.1

2. Succinyl-CoA synthetase (ADP-forming), EC 6.2.1.5
   ATP + CoA + Succinate <=> ADP + Phosphate + Succinyl-CoA  (cytosol)
   Genes: WP_079237317.1 and WP_079237318.1

3. FRD, EC 1.3.5.1
   FADH2 + Fumarate => FAD + Succinate  (cytosol)
   Genes: WP_079236493.1 and WP_079236494.1 and WP_079236495.1 and WP_079236496.1

4. Fumarate reductase, EC 1.3.99.1
   2-Demethylmenaquinol 8 + Fumarate => 2-Demethylmenaquinone 8 + Succinate  (cytosol)
   Genes: (WP_079236493.1 and WP_079236494.1 and WP_079236495.1) or (WP_079236493.1 and WP_079236494.1 and WP_079236495.1 and WP_079236496.1)

5. Fumarase, EC 4.2.1.2
   Fumarate + H2O <=> L-Malate  (cytosol)
   Genes: WP_079239197.1

6. Malate dehydrogenase (ubiquinone 8 as acceptor)
   L-Malate + Ubiquinone-8 => Oxaloacetate + Ubiquinol-8  (cytosol)
   Genes: WP_193435397.1

7. Citrate synthase, EC 2.3.3.1, 2.3.3.16, 2.3.3.3
   Acetyl-CoA + H2O + Oxaloacetate => Citrate + CoA + H+  (cytosol)
   Genes: WP_079238432.1

8. Aconitate hydratase, EC 4.2.1.3
   Citrate <=> Isocitrate  (cytosol)
   Genes: WP_079235880.1

9. Isocitrate dehydrogenase (NADP), EC 1.1.1.42
   Isocitrate + NADP+ <=> 2-Oxoglutarate + CO2 + NADPH  (cytosol)
   Genes: WP_079237500.1

10. 2-Oxogluterate dehydrogenase, EC 1.2.1.52, 1.2.4.2, 1.8.1.4, 2.3.1.61
   2-Oxoglutarate + CoA + NAD+ => CO2 + NADH + Succinyl-CoA  (cytosol)
   Genes: WP_079236228.1

11. MNXR84838
   2-Oxoglutarate + CoA + 2 Oxidized ferredoxin => CO2 + 2 Reduced ferredoxin + H+ + Succinyl-CoA  (cytosol)
   Genes: WP_193435391.1

12. 2 oxoglutarate decarboxylase, EC 4.1.1.71
   2-Oxoglutarate + H+ => CO2 + Succinic semialdehyde  (cytosol)
   Genes: WP_079238979.1 or WP_193435391.1

13. Citrate lyase, EC 4.1.3.6
   Citrate => Acetate + Oxaloacetate  (cytosol)
   Genes: WP_079239058.1

14. Malate dehydrogenase (menaquinone 8 as acceptor)
   L-Malate + Menaquinone 8 => Menaquinol 8 + Oxaloacetate  (cytosol)
   Genes: WP_193435397.1

15. Fumarate reductase
   Fumarate + Menaquinol 8 => Menaquinone 8 + Succinate  (cytosol)
   Genes: (WP_079236493.1 and WP_079236494.1 and WP_079236495.1) or (WP_079236493.1 and WP_079236494.1 and WP_079236495.1 and WP_079236496.1)

16. Succinate dehydrogenase, EC 1.3.5.1
   FADH2 + Fumarate => FAD + Succinate  (cytosol)
   Genes: WP_079236493.1 and WP_079236494.1 and WP_079236495.1 and WP_079236496.1

Genes: WP_079235880.1, WP_079236228.1, WP_079235865.1, WP_079239058.1, WP_079238432.1, WP_079236493.1, WP_079236494.1, WP_079236495.1, WP_079236496.1, WP_079239197.1, WP_079237500.1, WP_193435391.1, WP_193435397.1, WP_079238979.1, WP_079237317.1, WP_079237318.1

Subsystem: Citric Acid Cycle